One subsystem of Lreu_LR2 (Lactobacillus_reuteri_MM41A_GEM), a genome-scale metabolic model of Limosilactobacillus reuteri: 4 reactions and 7 genes.
The model file names no subsystems; reactions are grouped by the subsystem or pathway that their identifiers have in BiGG, VMH, KEGG or MetaCyc, so a group may be only a fragment of its pathway.

1. Deoxyadenosine kinase, EC 2.7.1.145, 2.7.1.74, 2.7.1.76
   ATP + Deoxyadenosine -> ADP + DAMP + H+  (cytosol)
   Genes: (LLMG_RS06755_missing or DKZ28_06015) or (DKZ28_08770 or DKZ28_06015)

2. Deoxyguanosine kinase, EC 2.7.1.113, 2.7.1.145, 2.7.1.74
   ATP + Deoxyguanosine -> ADP + DGMP + H+  (cytosol)
   Genes: (DKZ28_06015 or LLMG_RS06755_missing) or (DKZ28_06015 or DKZ28_08770)

3. gnnuc, EC 3.2.2.1, 3.2.2.8
   Guanosine + H2O -> Guanine + D-Ribose  (cytosol)
   Genes: DKZ28_11625 or lp_2825_missing or DKZ28_10095

4. nucleoside diphophate kinase ATPIDP, EC 2.7.4.6
   ATP + IDP <-> ADP + ITP  (cytosol)
   Genes: DKZ28_06745

Genes: LLMG_RS06755_missing, DKZ28_06015, DKZ28_08770, DKZ28_11625, lp_2825_missing, DKZ28_10095, DKZ28_06745

Subsystem: Purine metabolism